AGORA2 Enterococcus faecalis SF100: Inositol phosphate metabolism
Organism: Enterococcus faecalis SF100
3 reactions and 1 gene.

1. Myo-Inositol 1-Phosphatase, EC 3.1.3.25
   H2O + 1D-myo-inositol 1-phosphate(2-) -> myo-inositol + phosphate  (cytosol)
   Genes: UKY_RS15870

2. Myo-Inositol 3-Phosphatase, EC 3.1.3.25
   H2O + 1D-myo-inositol 3-phosphate(2-) -> myo-inositol + phosphate  (cytosol)
   Genes: UKY_RS15870

3. Myo-Inositol 4-Phosphatase, EC 3.1.3.25
   H2O + 1D-myo-inositol 4-phosphate(2-) -> myo-inositol + phosphate  (cytosol)
   Genes: UKY_RS15870